De Novo Triacylglycerol Biosynthesis TG(21:0/i-19:0/i-18:0) (SMP0035889, PW036791)

Organism: Homo sapiens
Category: Metabolic

Summary
A triglyceride (TG, triacylglycerol, TAG, or triacylglyceride) is an ester derived from glycerol and three fatty acids. Triglycerides are the main constituents of body fat in humans and other animals, as well as vegetable fat. They are also present in the blood to enable the bidirectional transference of adipose fat and blood glucose from the liver, and are a major component of human skin oils. (Wikipedia) De novo biosynthesis of triglycerides is also known as the phosphatidic acid pathway, and it is mainly associated with the liver and adipose tissue. All membrane-localized enzymes are coloured dark green in the image. First, dihydroxyacetone phosphate (or glycerone phosphate) from glycolysis is used by the cytosolic enzyme glycerol-3-phosphate dehydrogenase [NAD(+)] to synthesize sn-glycerol 3-phosphate. Second, the mitochondrial outer membrane enzyme glycerol-3-phosphate acyltransferase esterifies an acyl-group to the sn-1 position of sn-glycerol 3-phosphate to form 1-acyl-sn-glycerol 3-phosphate (lysophosphatidic acid or LPA). The next three steps are localized to the endoplasmic reticulum membrane. The enzyme 1-acyl-sn-glycerol-3-phosphate acyltransferase converts LPA into phosphatidic acid (1,2-diacyl-sn-glycerol 3-phosphate) by esterifying an acyl-group to the sn-2 position of the glycerol backbone. Next, magnesium-dependent phosphatidate phosphatase catalyzes the conversion of phosphatidic acid into diacylglycerol. Last, the enzyme diacylglycerol O-acyltransferase synthesizes triacylglycerol from diacylglycerol and a fatty acyl-CoA.

Proteins
Glycerol-3-phosphate acyltransferase 1, mitochondrial (GPAM, Q9HCL2); Glycerol-3-phosphate dehydrogenase [NAD(+)], cytoplasmic (GPD1, P21695); 1-acyl-sn-glycerol-3-phosphate acyltransferase alpha (AGPAT1, Q99943); Diacylglycerol O-acyltransferase 1 (DGAT1, O75907); Phosphatidate phosphatase LPIN1 (LPIN1, Q14693)

Metabolites
Coenzyme A; DG(21:0/i-19:0/0:0); Dihydroxyacetone phosphate; Glycerol 3-phosphate; Heneicosanoyl-CoA; Hydrogen Ion; Isononadecanoyl-CoA; Isooctadecanoyl-CoA; LPA(21:0/0:0); NAD; NADH; PA(21:0/i-19:0); Phosphate; TG(21:0/i-19:0/i-18:0); Water

Reactions
1. NADH + Dihydroxyacetone phosphate + Hydrogen Ion => NAD + Glycerol 3-phosphate; catalyst: Glycerol-3-phosphate dehydrogenase [NAD(+)], cytoplasmic (GPD1)
2. Heneicosanoyl-CoA + Glycerol 3-phosphate => Coenzyme A + LPA(21:0/0:0); catalyst: Glycerol-3-phosphate acyltransferase 1, mitochondrial (GPAM)
3. LPA(21:0/0:0) + Isononadecanoyl-CoA => Coenzyme A + PA(21:0/i-19:0); catalyst: 1-acyl-sn-glycerol-3-phosphate acyltransferase alpha (AGPAT1)
4. Water + PA(21:0/i-19:0) => DG(21:0/i-19:0/0:0) + Phosphate; catalyst: Phosphatidate phosphatase LPIN1 (LPIN1)
5. DG(21:0/i-19:0/0:0) + Isooctadecanoyl-CoA => Coenzyme A + TG(21:0/i-19:0/i-18:0); catalyst: Diacylglycerol O-acyltransferase 1 (DGAT1)

Linked pathways
Glycolysis via Dihydroxyacetone phosphate

References
PMID 18238778, PMID 21873652, PMID 16214399, PMID 8944226, PMID 24549054, PMID 7772607, PMID 14702039, PMID 17974005